Sulfur metabolism in Lactobacillus paracasei subsp tolerans Lpl14
Subsystem of AGORA2 Lactobacillus paracasei subsp tolerans Lpl14, a genome-scale metabolic model of Lactobacillus paracasei subsp tolerans Lpl14, version 2.01. It holds 6 reactions and 11 genes.
Reactions are grouped by the subsystem they have in other AGORA2 strains.

1. S-Alkyl-L-cysteine S-oxide alkyl-sulfenate-lyase (ACOASL)
   S-Alkyl-L-cysteine S-oxide <-> 2-aminoacrylic acid + Alkyl sulfenate  (cytoplasm)
   Genes: LPL14_RS05445 or WP_003586752.1

2. thiol-containing-reductant:hydroperoxide oxidoreductase (H2O2OR)
   2 Aryl thiol + Hydroperoxide <-> H2O + alcohol + Oxidized thiol-containing reductant (R-S-S-R)  (cytoplasm)
   Genes: WP_003567571.1

3. 2-mercaptoethanesulfonate,acetoacetate:NADP+ oxidoreductase (MESAAOR)
   Acetoacetate + Coenzyme M + NADP+ <-> CO2 + NADPH + 2-(2-Oxopropylthio)ethanesulfonate  (cytoplasm)
   Genes: WP_003564228.1

4. S-Methyl-3-phospho-1-thio-D-glycerate phosphohydrolase (MPTGPH)
   H2O + S-Methyl-3-phospho-1-thio-D-glycerate <-> H+ + S-Methyl-1-thio-D-glycerate + phosphate  (cytoplasm)
   Genes: LPL14_RS12565

5. Thioredoxin reductase (EC 1.8.1.9) (TRDRr)
   H+ + NADPH + Oxidized thioredoxin <-> NADP+ + Reduced thioredoxin  (cytoplasm)
   Genes: LPL14_RS01640 or LPL14_RS12235

6. Thiosulfate thiol sulfurtransferase (TSULST)
   2 Reduced glutathione + thiosulfate(2-) <-> Oxidized glutathione + Hydrogen sulfide + Sulfite  (cytoplasm)
   Genes: LPL14_RS00775 or WP_003590598.1 or WP_003584302.1 or WP_003574915.1